KBase model GCF_000967895.1: Transport, Vacuolar
Organism: Oleispira antarctica RB-8
3 reactions and 4 genes.
The model file names no subsystems; reactions are grouped by the subsystem or pathway that their identifiers have in BiGG, VMH, KEGG or MetaCyc, so a group may be only a fragment of its pathway.

1. H2Ot5 (rxn05319_c0)
   H2O [cytosol] → H2O [extracellular space]

2. GLUt2 (rxn05297_c0)
   L-Glutamate [extracellular space] + H+ [extracellular space] ⇌ L-Glutamate [cytosol] + H+ [cytosol]
   Genes: OLEAN_RS02760 and OLEAN_RS19575

3. L-lysine transport out via proton antiport reversible (rxn05305_c0)
   L-Lysine [cytosol] + H+ [extracellular space] ⇌ L-Lysine [extracellular space] + H+ [cytosol]
   Genes: OLEAN_RS05865 and OLEAN_RS05590

Genes: OLEAN_RS02760, OLEAN_RS19575, OLEAN_RS05865, OLEAN_RS05590